A KEGG organism pathway
Organism: Vibrio cholerae O1 2012EL-2176 (Prokaryotes > Bacteria > other Gammaproteobacteria > Vibrio)
The steps and any description are KEGG's general ones. This genome's genes are matched to them by orthology.

[Reaction sequence 1]
(1) Acetyl-CoA + Oxaloacetate <=> Citrate. Citrate + CoA <=> Acetyl-CoA + H2O + Oxaloacetate (R00351, EC 2.3.3.1, 2.3.3.5). Catalysed by citrate synthase: gltA (EN18_13555); 2-methylcitrate synthase: EN18_09955.
(2) Citrate <=> Isocitrate. Citrate <=> cis-Aconitate + H2O (R01325, EC 4.2.1.3). Catalysed by aconitate hydratase 2 / 2-methylisocitrate dehydratase: EN18_05970. Then: Isocitrate <=> cis-Aconitate + H2O (R01900, EC 4.2.1.3). Catalysed by aconitate hydratase 2 / 2-methylisocitrate dehydratase: EN18_05970. Alternatively: Citrate <=> Isocitrate (R01324, EC 4.2.1.3). Catalysed by aconitate hydratase 2 / 2-methylisocitrate dehydratase: EN18_05970.
(3) Isocitrate => 2-Oxoglutarate. Isocitrate + NADP+ <=> Oxalosuccinate + NADPH + H+ (R01899, EC 1.1.1.42). Catalysed by isocitrate dehydrogenase: EN18_09025. Then: Oxalosuccinate <=> 2-Oxoglutarate + CO2 (R00268, EC 1.1.1.42). Catalysed by isocitrate dehydrogenase: EN18_09025. Alternatively: Isocitrate + NADP+ <=> 2-Oxoglutarate + CO2 + NADPH + H+ (R00267, EC 1.1.1.42). Catalysed by isocitrate dehydrogenase: EN18_09025.
(4) 2-Oxoglutarate + Enzyme N6-(lipoyl)lysine => [Dihydrolipoyllysine-residue succinyltransferase] S-succinyldihydrolipoyllysine. 2-Oxoglutarate + Thiamin diphosphate <=> 3-Carboxy-1-hydroxypropyl-ThPP + CO2 (R00621, EC 1.2.4.2). Catalysed by 2-oxoglutarate dehydrogenase E1 component: EN18_13530. Then: 3-Carboxy-1-hydroxypropyl-ThPP + Enzyme N6-(lipoyl)lysine <=> [Dihydrolipoyllysine-residue succinyltransferase] S-succinyldihydrolipoyllysine + Thiamin diphosphate (R03316, EC 1.2.4.2). Catalysed by 2-oxoglutarate dehydrogenase E1 component: EN18_13530. Alternatively: 2-Oxoglutarate + Enzyme N6-(lipoyl)lysine <=> [Dihydrolipoyllysine-residue succinyltransferase] S-succinyldihydrolipoyllysine + CO2 (R01700, EC 1.2.4.2). Catalysed by 2-oxoglutarate dehydrogenase E1 component: EN18_13530.
(5) [Dihydrolipoyllysine-residue succinyltransferase] S-succinyldihydrolipoyllysine <=> Succinyl-CoA + Enzyme N6-(dihydrolipoyl)lysine. Succinyl-CoA + Enzyme N6-(dihydrolipoyl)lysine <=> CoA + [Dihydrolipoyllysine-residue succinyltransferase] S-succinyldihydrolipoyllysine (R02570, EC 2.3.1.61). Catalysed by 2-oxoglutarate dehydrogenase E2 component (dihydrolipoamide succinyltransferase): EN18_13525.
(6) Enzyme N6-(dihydrolipoyl)lysine <=> Enzyme N6-(lipoyl)lysine. Enzyme N6-(dihydrolipoyl)lysine + NAD+ <=> Enzyme N6-(lipoyl)lysine + NADH + H+ (R07618, EC 1.8.1.4). Catalysed by dihydrolipoyl dehydrogenase: EN18_15095, EN18_16220.
(7) Succinyl-CoA <=> Succinate. ATP + Succinate + CoA <=> ADP + Orthophosphate + Succinyl-CoA (R00405, EC 6.2.1.5). Catalysed by succinyl-CoA synthetase alpha subunit: EN18_13515; succinyl-CoA synthetase beta subunit: sucC (EN18_13520).
(8) Succinate <=> Fumarate. Quinone + Succinate <=> Hydroquinone + Fumarate (R02164, EC 1.3.5.1). Catalysed by succinate dehydrogenase flavoprotein subunit: sdhA (EN18_13540); succinate dehydrogenase iron-sulfur subunit: sdhB (EN18_13535); succinate dehydrogenase cytochrome b subunit: EN18_13550; succinate dehydrogenase membrane anchor subunit: sdhD (EN18_13545); succinate dehydrogenase flavoprotein subunit: EN18_16290; succinate dehydrogenase iron-sulfur subunit: EN18_16295; succinate dehydrogenase subunit C: EN18_16300; succinate dehydrogenase subunit D: EN18_16305.
(9) Fumarate <=> (S)-Malate. (S)-Malate <=> Fumarate + H2O (R01082, EC 4.2.1.2). Catalysed by fumarate hydratase, class I: EN18_09805; fumarate hydratase, class II: aspA (EN18_11045).
(10) (S)-Malate <=> Oxaloacetate. (S)-Malate + NAD+ <=> Oxaloacetate + NADH + H+ (R00342, EC 1.1.1.37). Catalysed by malate dehydrogenase: EN18_19150.

[Reaction sequence 2]
(1) Pyruvate + Thiamin diphosphate => 2-(alpha-Hydroxyethyl)thiamine diphosphate. Pyruvate + Thiamin diphosphate <=> 2-(alpha-Hydroxyethyl)thiamine diphosphate + CO2 (R00014, EC 1.2.4.1). Catalysed by pyruvate dehydrogenase E1 component: aceE (EN18_15105).
(2) 2-(alpha-Hydroxyethyl)thiamine diphosphate + Enzyme N6-(lipoyl)lysine <=> [Dihydrolipoyllysine-residue acetyltransferase] S-acetyldihydrolipoyllysine + Thiamin diphosphate (R03270, EC 1.2.4.1). Catalysed by pyruvate dehydrogenase E1 component: aceE.
(3) [Dihydrolipoyllysine-residue acetyltransferase] S-acetyldihydrolipoyllysine <=> Acetyl-CoA + Enzyme N6-(dihydrolipoyl)lysine. Acetyl-CoA + Enzyme N6-(dihydrolipoyl)lysine <=> CoA + [Dihydrolipoyllysine-residue acetyltransferase] S-acetyldihydrolipoyllysine (R02569, EC 2.3.1.12). Catalysed by pyruvate dehydrogenase E2 component (dihydrolipoyllysine-residue acetyltransferase): aceF (EN18_15100).
  Alternative to steps 1-3: Pyruvate => Acetyl-CoA. Pyruvate + CoA + NAD+ <=> Acetyl-CoA + CO2 + NADH + H+ (R00209, EC 1.2.1.104). Catalysed by pyruvate dehydrogenase E1 component: aceE; dihydrolipoyl dehydrogenase: EN18_15095, EN18_16220; pyruvate dehydrogenase E2 component (dihydrolipoyllysine-residue acetyltransferase): aceF. Alternatively: 2 Reduced ferredoxin + Acetyl-CoA + CO2 + 2 H+ <=> 2 Oxidized ferredoxin + Pyruvate + CoA (R01196, EC 1.2.7.1). Catalysed by pyruvate-ferredoxin/flavodoxin oxidoreductase: EN18_01070. Alternatively: Pyruvate + CoA + Oxidized flavodoxin <=> Acetyl-CoA + CO2 + Reduced flavodoxin (R10866, EC 1.2.8.1). Catalysed by pyruvate-ferredoxin/flavodoxin oxidoreductase: EN18_01070.
(4) Enzyme N6-(dihydrolipoyl)lysine <=> Enzyme N6-(lipoyl)lysine. Reaction R07618 (EN18_15095, EN18_16220), as in step 6 of reaction sequence 1.

[Further reactions]
  Oxaloacetate => Phosphoenolpyruvate. ATP + Oxaloacetate <=> ADP + Phosphoenolpyruvate + CO2 (R00341, EC 4.1.1.49). Catalysed by phosphoenolpyruvate carboxykinase (ATP): EN18_16685.

[Compounds on the reference map, across all species]
Pyruvate; Acetyl-CoA; 2-Oxoglutarate; Oxaloacetate; Succinate; Thiamin diphosphate; Phosphoenolpyruvate; Succinyl-CoA; Fumarate; (S)-Malate; Citrate; Isocitrate; cis-Aconitate; 2-(alpha-Hydroxyethyl)thiamine diphosphate; Oxalosuccinate; 3-Carboxy-1-hydroxypropyl-ThPP; Enzyme N6-(lipoyl)lysine; Enzyme N6-(dihydrolipoyl)lysine; [Dihydrolipoyllysine-residue succinyltransferase] S-succinyldihydrolipoyllysine; [Dihydrolipoyllysine-residue acetyltransferase] S-acetyldihydrolipoyllysine

The pathway described above: Citrate cycle (TCA cycle) - Vibrio cholerae O1 2012EL-2176
KEGG pathway vcq00020
Class: Metabolism > Carbohydrate metabolism

The citrate cycle (TCA cycle, Krebs cycle) is an important aerobic pathway for the final steps of the oxidation of carbohydrates and fatty acids. The cycle starts with acetyl-CoA, the activated form of acetate, derived from glycolysis and pyruvate oxidation for carbohydrates and from beta oxidation of fatty acids. The two-carbon acetyl group in acetyl-CoA is transferred to the four-carbon compound of oxaloacetate to form the six-carbon compound of citrate. In a series of reactions two carbons in citrate are oxidized to CO2 and the reaction pathway supplies NADH for use in the oxidative phosphorylation and other metabolic processes. The pathway also supplies important precursor metabolites including 2-oxoglutarate. At the end of the cycle the remaining four-carbon part is transformed back to oxaloacetate. According to the genome sequence data, many organisms seem to lack genes for the full cycle, but contain genes for specific segments.

[Modules complete in this genome]
  Citrate cycle, first carbon oxidation, oxaloacetate => 2-oxoglutarate (M00010)
  Citrate cycle, second carbon oxidation, 2-oxoglutarate => oxaloacetate (M00011)
  Gluconeogenesis, oxaloacetate => fructose-6P (M00003)
  Citrate cycle (TCA cycle, Krebs cycle) (M00009)
  Pyruvate oxidation, pyruvate => acetyl-CoA (M00307)
  Methylcitrate cycle (M00982)

[Related pathways]
  Glycolysis / Gluconeogenesis; Ascorbate and aldarate metabolism; Fatty acid biosynthesis; Fatty acid degradation; Oxidative phosphorylation; Arginine biosynthesis; Alanine, aspartate and glutamate metabolism; Valine, leucine and isoleucine degradation; Tyrosine metabolism; D-Amino acid metabolism; Glyoxylate and dicarboxylate metabolism
